AGORA2 Bacteroides ovatus 3 8 47FAA: Alanine and aspartate metabolism
Organism: Bacteroides ovatus 3 8 47FAA
12 reactions and 20 genes.

reaction | equation | compartment | EC | gene rule | PMID
2-oxosuccinamate amidohydrolase | 2-Oxosuccinamate + Water ⇌ Ammonium + Oxaloacetate | cytosol | - | HMPREF1017_RS13775 | -
Aspartate Transaminase | 2-Oxoglutarate + L-aspartate ⇌ L-glutamate + Oxaloacetate | cytosol | 2.6.1.1 | 665954.3.2772.peg or 665954.3.3207.peg or 665954.3.3849.peg or 665954.3.3989.peg or 665954.3.4017.peg | -
D-alanine--D-alanine ligase (EC 6.3.2.4) | 2 D-alanine + ATP → ADP + D-Alanyl-D-alanine + proton + hydrogenphosphate | cytosol | 6.3.2.4 | - | -
L-alanine dehydrogenase | L-alanine + Water + Nicotinamide adenine dinucleotide → proton + Nicotinamide adenine dinucleotide - reduced + Ammonium + Pyruvate | cytosol | 1.4.1.1 | 665954.3.1999.peg | -
Alanine Racemase | L-alanine ⇌ D-alanine | cytosol | 5.1.1.1 | 665954.3.3046.peg | -
Argininosuccinate Lyase | N(omega)-(L-Arginino)succinate ⇌ L-arginine + Fumarate | cytosol | 4.3.2.1 | 665954.3.2759_26.peg or 665954.3.3269_25.peg | -
Argininosuccinate Synthase | L-aspartate + ATP + L-citrulline → AMP + N(omega)-(L-Arginino)succinate + proton + Diphosphate | cytosol | 6.3.4.5 | 665954.3.2722_23.peg | -
Asparagine Synthase (Glutamine-Hydrolysing) | L-aspartate + ATP + L-glutamine + Water → AMP + L-asparagine + L-glutamate + proton + Diphosphate | cytosol | 6.3.5.4 | 665954.3.1326_11.peg | -
L-Asparagine Amidohydrolase / Cyanoamino Acid Metabolism / Nitrogen Metabolism Ec:3.5.1.1 Ec:3.5.1.38 | L-asparagine + Water → L-aspartate + Ammonium | cytosol | 3.5.1.38 | 665954.3.1360_15.peg or 665954.3.3_15.peg or 665954.3.3999_15.peg | -
asparagine synthetase | L-aspartate + ATP + Ammonium → AMP + L-asparagine + proton + Diphosphate | cytosol | 6.3.1.1 | 665954.3.4199.peg | -
L-aspartate 4-carboxy-lyase (L-alanine-forming) | L-aspartate + proton ⇌ L-alanine + Carbon dioxide | cytosol | 4.1.1.12 | 665954.3.1027.peg | -
L-aspartase | L-aspartate → Fumarate + Ammonium | cytosol | 4.3.1.1 | (WP_004302364.1 or HMPREF1017_RS24445) or WP_004302675.1 | -

Genes: HMPREF1017_RS13775, 665954.3.1999.peg, 665954.3.3046.peg, 665954.3.2759_26.peg, 665954.3.3269_25.peg, 665954.3.2722_23.peg, 665954.3.1326_11.peg, 665954.3.4199.peg, 665954.3.1027.peg, WP_004302364.1, HMPREF1017_RS24445, WP_004302675.1, 665954.3.2772.peg, 665954.3.3207.peg, 665954.3.3849.peg, 665954.3.3989.peg, 665954.3.4017.peg, 665954.3.1360_15.peg, 665954.3.3_15.peg, 665954.3.3999_15.peg